AGORA2 Streptococcus agalactiae GB00984: Lysine metabolism
Organism: Streptococcus agalactiae GB00984
5 reactions and 4 genes.

1. Lysine biosynthesis AAA pathway 2/AcetylCoA to Lysine
   N2-Acetyl-L-aminoadipyl-delta-phosphate + NADPH → N2-Acetyl-L-aminoadipate semialdehyde + NADP+ + phosphate  (cytosol)
   Genes: WP_000542446.1 or SAG0375_RS121535

2. N2-(D-1-carboxylethyl)-L-lysine:NADP+ oxidoreductase (L-lysine-forming)
   H2O + Lysopine + NADP+ ⇌ H+ + L-lysine + NADPH + Pyruvate  (cytosol)
   Genes: WP_001865901.1 or SAG0375_RS116900

3. dihydrodipicolinate synthase, EC 4.3.3.7
   L-Aspartate 4-semialdehyde + Pyruvate → 2,3-Dihydrodipicolinate + 2 H2O + H+  (cytosol)

4. dihydrodipicolinate reductase (NADPH), EC 1.3.1.26
   2,3-Dihydrodipicolinate + H+ + NADPH → NADP+ + 2,3,4,5-Tetrahydrodipicolinate  (cytosol)

5. 2,3,4,5-Tetrahydrodipicolinate conversion to L-2-Amino-6-oxopimelate (spontaneous)
   H2O + H+ + 2,3,4,5-Tetrahydrodipicolinate → L-2-Amino-6-oxopimelate  (cytosol)